Pathway: Pantothenate and CoA biosynthesis - Mannheimia haemolytica D174
KEGG pathway mhao00770
Organism: Mannheimia haemolytica D174 (Prokaryotes > Bacteria > other Gammaproteobacteria > Mannheimia)
The steps and any description are KEGG's general ones. This genome's genes are matched to them by orthology.
Class: Metabolism > Metabolism of cofactors and vitamins

Coenzyme A biosynthesis, pantothenate => CoA (module M00120, complete in this genome)
(1) Pantothenate => D-4'-Phosphopantothenate. ATP + Pantothenate <=> ADP + D-4'-Phosphopantothenate (R03018, EC 2.7.1.33). Catalysed by type I pantothenate kinase: J451_08845.
(2) D-4'-Phosphopantothenate => (R)-4'-Phosphopantothenoyl-L-cysteine. CTP + D-4'-Phosphopantothenate + L-Cysteine <=> CMP + Diphosphate + (R)-4'-Phosphopantothenoyl-L-cysteine (R04231, EC 6.3.2.5). Catalysed by phosphopantothenoylcysteine decarboxylase / phosphopantothenate---cysteine ligase: J451_09740.
(3) (R)-4'-Phosphopantothenoyl-L-cysteine => Pantetheine 4'-phosphate. (R)-4'-Phosphopantothenoyl-L-cysteine <=> Pantetheine 4'-phosphate + CO2 (R03269, EC 4.1.1.36). Catalysed by phosphopantothenoylcysteine decarboxylase / phosphopantothenate---cysteine ligase: J451_09740.
(4) Pantetheine 4'-phosphate <=> Dephospho-CoA. ATP + Pantetheine 4'-phosphate <=> Diphosphate + Dephospho-CoA (R03035, EC 2.7.7.3). Catalysed by pantetheine-phosphate adenylyltransferase: coaD (J451_04125).
(5) Dephospho-CoA => CoA. ATP + Dephospho-CoA <=> ADP + CoA (R00130, EC 2.7.1.24). Catalysed by dephospho-CoA kinase: J451_13180.

Further reactions
* L-Valine <=> 3-Methyl-2-oxobutanoic acid. L-Valine + 2-Oxoglutarate <=> 3-Methyl-2-oxobutanoic acid + L-Glutamate (R01214, EC 2.6.1.42). Catalysed by branched-chain amino acid aminotransferase: J451_04670.
* CoA + Apo-[acyl-carrier protein] => Acyl-carrier protein + Adenosine 3',5'-bisphosphate. CoA + Apo-[acyl-carrier protein] <=> Adenosine 3',5'-bisphosphate + Acyl-carrier protein (R01625, EC 2.7.8.-). Catalysed by 4'-phosphopantetheinyl transferase: J451_09895.
* Acyl-carrier protein => Pantetheine 4'-phosphate + Apo-[acyl-carrier protein]. Acyl-carrier protein + H2O <=> Pantetheine 4'-phosphate + Apo-[acyl-carrier protein] (R01623, EC 3.1.4.14). Catalysed by acyl carrier protein phosphodiesterase: J451_07575.
* Pyruvate => (S)-2-Acetolactate. (S)-2-Acetolactate + CO2 <=> 2 Pyruvate (R00226, EC 2.2.1.6). Catalysed by acetolactate synthase I/II/III large subunit: J451_02065, J451_10900; acetolactate synthase I/III small subunit: ilvH (J451_02070); acetolactate synthase II small subunit: J451_10895.
* (S)-2-Acetolactate => (R)-2,3-Dihydroxy-3-methylbutanoate. (R)-2,3-Dihydroxy-3-methylbutanoate + NADP+ <=> (S)-2-Acetolactate + NADPH + H+ (R04439, EC 1.1.1.86). Catalysed by ketol-acid reductoisomerase: J451_10015.
* (R)-2,3-Dihydroxy-3-methylbutanoate => 3-Methyl-2-oxobutanoic acid. (R)-2,3-Dihydroxy-3-methylbutanoate <=> 3-Methyl-2-oxobutanoic acid + H2O (R04441, EC 4.2.1.9). Catalysed by dihydroxy-acid dehydratase: J451_11980.
* Pantetheine => Pantetheine 4'-phosphate. ATP + Pantetheine <=> ADP + Pantetheine 4'-phosphate (R02971, EC 2.7.1.33). Catalysed by type I pantothenate kinase: J451_08845.
* N-((R)-Pantothenoyl)-L-cysteine => (R)-4'-Phosphopantothenoyl-L-cysteine. ATP + N-((R)-Pantothenoyl)-L-cysteine <=> ADP + (R)-4'-Phosphopantothenoyl-L-cysteine (R04391, EC 2.7.1.33). Catalysed by type I pantothenate kinase: J451_08845.

Modules complete in this genome
* Valine/isoleucine biosynthesis, pyruvate => valine / 2-oxobutanoate => isoleucine (M00019)
* Coenzyme A biosynthesis, pantothenate => CoA (M00120)
